Pathway: Biosynthesis of cofactors - Malaciobacter marinus (part 2 of 2)
KEGG pathway amar01240
Organism: Malaciobacter marinus (Prokaryotes > Bacteria > Campylobacterota > Malaciobacter)
Projected from a reference pathway through KEGG orthologs, so not all of it need apply to this organism.

[Cobalamin biosynthesis, cobyrinate a,c-diamide => cobalamin (module M00122, partly present)]
* Alternative to steps 3-4: Adenosyl cobyrinate hexaamide => Adenosyl cobinamide phosphate. Adenosyl cobyrinate hexaamide + D-1-Aminopropan-2-ol O-phosphate + ATP <=> Adenosyl cobinamide phosphate + ADP + Orthophosphate (R06529, EC 6.3.1.10). Catalysed by adenosylcobinamide-phosphate synthase: cbiB.
Step 5: Adenosyl cobinamide phosphate => Adenosine-GDP-cobinamide. Adenosyl cobinamide phosphate + GTP <=> Adenosine-GDP-cobinamide + Diphosphate (R05222, EC 2.7.7.62). Catalysed by adenosylcobinamide kinase / adenosylcobinamide-phosphate guanylyltransferase: cobU.
Step 6: New starting compound: Dimethylbenzimidazole => N1-(5-Phospho-alpha-D-ribosyl)-5,6-dimethylbenzimidazole. Reaction R04148. No gene is listed for this step.
Step 7: N1-(5-Phospho-alpha-D-ribosyl)-5,6-dimethylbenzimidazole => alpha-Ribazole. Reaction R04594. No gene is listed for this step.
Step 8: Adenosine-GDP-cobinamide + alpha-Ribazole => Cobamide coenzyme. Cobamide coenzyme + GMP <=> Adenosine-GDP-cobinamide + alpha-Ribazole (R05223, EC 2.7.8.26). Catalysed by adenosylcobinamide-GDP ribazoletransferase: cobS (AMRN_2608).

[Tetrahydrofolate biosynthesis, mediated by ribA and trpF, GTP => THF (module M00840, partly present)]
Step 1: GTP => 2,5-Diamino-6-(5-phospho-D-ribosylamino)pyrimidin-4(3H)-one. Reaction R00425 (ribA1, ribA2, ribA3, ribAB), as in step 1 of module M00125.
Step 2: 2,5-Diamino-6-(5-phospho-D-ribosylamino)pyrimidin-4(3H)-one => Dihydroneopterin phosphate. Reaction R11072. No gene is listed for this step.
Step 3: Dihydroneopterin phosphate => 7,8-Dihydroneopterin. Reaction R04621. No gene is listed for this step.
Step 4: 7,8-Dihydroneopterin => 6-(Hydroxymethyl)-7,8-dihydropterin. 7,8-Dihydroneopterin <=> Glycolaldehyde + 6-(Hydroxymethyl)-7,8-dihydropterin (R03504, EC 4.1.2.25). Catalysed by 7,8-dihydroneopterin aldolase/epimerase/oxygenase: folB (AMRN_0345).
Step 5: 6-(Hydroxymethyl)-7,8-dihydropterin => 6-Hydroxymethyl-7,8-dihydropterin diphosphate. ATP + 6-(Hydroxymethyl)-7,8-dihydropterin <=> AMP + 6-Hydroxymethyl-7,8-dihydropterin diphosphate (R03503, EC 2.7.6.3). Catalysed by 2-amino-4-hydroxy-6-hydroxymethyldihydropteridine diphosphokinase: folK (AMRN_0619).
Step 6: From the product of step 4: 6-(Hydroxymethyl)-7,8-dihydropterin => Dihydropteroate. 6-(Hydroxymethyl)-7,8-dihydropterin + 4-Aminobenzoate <=> Dihydropteroate + H2O (R03066, EC 2.5.1.15). Catalysed by dihydropteroate synthase: folP (AMRN_1380).
Step 7: From the product of step 5: 6-Hydroxymethyl-7,8-dihydropterin diphosphate => Dihydropteroate. 6-Hydroxymethyl-7,8-dihydropterin diphosphate + 4-Aminobenzoate <=> Diphosphate + Dihydropteroate (R03067, EC 2.5.1.15). Catalysed by dihydropteroate synthase: folP.
Step 8: Dihydropteroate => Dihydrofolate. ATP + Dihydropteroate + L-Glutamate <=> ADP + Orthophosphate + Dihydrofolate (R02237, EC 6.3.2.12, 6.3.2.17). Catalysed by dihydrofolate synthase / folylpolyglutamate synthase: folC (AMRN_0525).
Step 9: Dihydrofolate <=> Tetrahydrofolate. Tetrahydrofolate + NAD+ <=> Dihydrofolate + NADH + H+ (R00936, EC 1.5.1.3). Catalysed by dihydrofolate reductase: folA (AMRN_2413). Alternatively: Tetrahydrofolate + NADP+ <=> Dihydrofolate + NADPH + H+ (R00939, EC 1.5.1.3). Catalysed by dihydrofolate reductase: folA.

[Cobalamin biosynthesis, aerobic, uroporphyrinogen III => precorrin 2 => cobyrinate a,c-diamide (module M00925, partly present)]
Step 1: Uroporphyrinogen III => Precorrin 2. Reaction R03194 (cysG), as in step 1 of module M00924.
Step 2: Precorrin 2 => Precorrin 3A. S-Adenosyl-L-methionine + Precorrin 2 <=> S-Adenosyl-L-homocysteine + Precorrin 3A + H+ (R03948, EC 2.1.1.130). Catalysed by precorrin-2/cobalt-factor-2 C20-methyltransferase: cbiL.
Step 3: Precorrin 3A => Precorrin 3B. Reaction R05217. No gene is listed for this step.
Step 4: Precorrin 3B => Precorrin 4. S-Adenosyl-L-methionine + Precorrin 3B <=> S-Adenosyl-L-homocysteine + Precorrin 4 (R05180, EC 2.1.1.131). Catalysed by precorrin-3B C17-methyltransferase / cobalt-factor III methyltransferase: cbiH.
Step 5: Precorrin 4 => Precorrin 5. S-Adenosyl-L-methionine + Precorrin 4 <=> S-Adenosyl-L-homocysteine + Precorrin 5 (R05181, EC 2.1.1.133). Catalysed by precorrin-4/cobalt-precorrin-4 C11-methyltransferase: cbiF.
Step 6: Precorrin 5 => Precorrin 6X. Reaction R05219. No gene is listed for this step.
Step 7: Precorrin 6X => Precorrin 6Y. Reaction R05150. No gene is listed for this step.
Step 8: Precorrin 6Y => Precorrin 8X. 2 S-Adenosyl-L-methionine + Precorrin 6Y <=> 2 S-Adenosyl-L-homocysteine + Precorrin 8X + CO2 (R05149, EC 2.1.1.132). Catalysed by precorrin-6B C5,15-methyltransferase / cobalt-precorrin-6B C5,C15-methyltransferase: cbiET.
Step 9: Precorrin 8X <=> Hydrogenobyrinate (R05177, EC 5.4.99.61). Catalysed by precorrin-8X/cobalt-precorrin-8 methylmutase: cbiC.
Step 10: Hydrogenobyrinate => Hydrogenobyrinate a,c diamide. Hydrogenobyrinate + 2 L-Glutamine + 2 ATP + 2 H2O <=> Hydrogenobyrinate a,c diamide + 2 Orthophosphate + 2 L-Glutamate + 2 ADP (R05224, EC 6.3.5.9). Catalysed by cobyrinic acid a,c-diamide synthase: cbiA.
Step 11: Hydrogenobyrinate a,c diamide => Cob(II)yrinate a,c diamide. Reaction R05227. No gene is listed for this step.

[Thiamine biosynthesis, prokaryotes, AIR (+ DXP/tyrosine) => TMP/TPP (module M00127, partly present)]
Step 1: Sulfur-carrier protein => Adenylyl-[sulfur-carrier protein]. Reaction R07459. No gene is listed for this step.
Step 2: Adenylyl-[sulfur-carrier protein] => Thiocarboxy-[sulfur-carrier protein]. [Enzyme]-S-sulfanylcysteine + Adenylyl-[sulfur-carrier protein] + Reduced acceptor <=> AMP + Thiocarboxy-[sulfur-carrier protein] + [Enzyme]-cysteine + Acceptor (R07461, EC 2.8.1.4). Catalysed by tRNA uracil 4-sulfurtransferase: thiI (AMRN_1533).
Step 3: New starting compound: L-Tyrosine => Iminoglycine. Reaction R10246. No gene is listed for this step.
Step 4: 1-Deoxy-D-xylulose 5-phosphate + Iminoglycine + Thiocarboxy-[sulfur-carrier protein] => 2-[(2R,5Z)-2-Carboxy-4-methylthiazol-5(2H)-ylidene]ethyl phosphate. 1-Deoxy-D-xylulose 5-phosphate + Iminoglycine + Thiocarboxy-[sulfur-carrier protein] <=> 2-[(2R,5Z)-2-Carboxy-4-methylthiazol-5(2H)-ylidene]ethyl phosphate + Sulfur-carrier protein + 2 H2O (R10247, EC 2.8.1.10). Catalysed by thiazole synthase: thiG (AMRN_0264).
Step 5: 2-[(2R,5Z)-2-Carboxy-4-methylthiazol-5(2H)-ylidene]ethyl phosphate => 2-(2-Carboxy-4-methylthiazol-5-yl)ethyl phosphate. Reaction R09977. No gene is listed for this step.
Step 6: New starting compound: Aminoimidazole ribotide => 4-Amino-2-methyl-5-(phosphooxymethyl)pyrimidine. Aminoimidazole ribotide + S-Adenosyl-L-methionine <=> 4-Amino-2-methyl-5-(phosphooxymethyl)pyrimidine + 5'-Deoxyadenosine + L-Methionine + Formate + CO (R03472, EC 4.1.99.17). Catalysed by phosphomethylpyrimidine synthase: thiC (AMRN_0158).
Step 7: 4-Amino-2-methyl-5-(phosphooxymethyl)pyrimidine => 4-Amino-5-hydroxymethyl-2-methylpyrimidine diphosphate. ATP + 4-Amino-2-methyl-5-(phosphooxymethyl)pyrimidine <=> ADP + 4-Amino-5-hydroxymethyl-2-methylpyrimidine diphosphate (R04509, EC 2.7.4.7). Catalysed by hydroxymethylpyrimidine/phosphomethylpyrimidine kinase: thiD (AMRN_2120).
Step 8: 4-Amino-5-hydroxymethyl-2-methylpyrimidine diphosphate + 2-(2-Carboxy-4-methylthiazol-5-yl)ethyl phosphate => Thiamin monophosphate. 4-Amino-5-hydroxymethyl-2-methylpyrimidine diphosphate + 2-(2-Carboxy-4-methylthiazol-5-yl)ethyl phosphate <=> Thiamin monophosphate + Diphosphate + CO2 (R10712, EC 2.5.1.3). Catalysed by thiamine-phosphate pyrophosphorylase: AMRN_0398, thiE (AMRN_0583), AMRN_1262.
Step 9: Thiamin monophosphate => Thiamin diphosphate. ATP + Thiamin monophosphate <=> ADP + Thiamin diphosphate (R00617, EC 2.7.4.16). Catalysed by thiamine-monophosphate kinase: thiL (AMRN_0911).

[De novo pyrimidine biosynthesis, glutamine (+ PRPP) => UMP (module M00051, partly present)]
Step 1: L-Glutamine => Carbamoyl phosphate. 2 ATP + L-Glutamine + HCO3- + H2O <=> 2 ADP + Orthophosphate + L-Glutamate + Carbamoyl phosphate (R00575, EC 6.3.5.5). Catalysed by carbamoyl-phosphate synthase large subunit: carB (AMRN_1176); carbamoyl-phosphate synthase small subunit: carA (AMRN_0153).
Step 2: Carbamoyl phosphate => N-Carbamoyl-L-aspartate. Carbamoyl phosphate + L-Aspartate <=> Orthophosphate + N-Carbamoyl-L-aspartate (R01397, EC 2.1.3.2). Catalysed by aspartate carbamoyltransferase catalytic subunit: pyrB (AMRN_2541).
Step 3: N-Carbamoyl-L-aspartate => (S)-Dihydroorotate. (S)-Dihydroorotate + H2O <=> N-Carbamoyl-L-aspartate (R01993, EC 3.5.2.3). Catalysed by dihydroorotase: pyrC2 (AMRN_2540).
Step 4: (S)-Dihydroorotate => Orotate. (S)-Dihydroorotate + Quinone <=> Orotate + Hydroquinone (R01868, EC 1.3.5.2). Catalysed by dihydroorotate dehydrogenase: pyrD (AMRN_1806).
Step 5: Orotate + 5-Phospho-alpha-D-ribose 1-diphosphate => Orotidine 5'-phosphate. Orotidine 5'-phosphate + Diphosphate <=> Orotate + 5-Phospho-alpha-D-ribose 1-diphosphate (R01870, EC 2.4.2.10). Catalysed by orotate phosphoribosyltransferase: pyrE (AMRN_2771).
Step 6: Orotidine 5'-phosphate => UMP. Orotidine 5'-phosphate <=> UMP + CO2 (R00965, EC 4.1.1.23). Catalysed by orotidine-5'-phosphate decarboxylase: pyrF (AMRN_0192).

[Pyridoxal phosphate biosynthesis, erythrose-4P => pyridoxal-P (module M00124, partly present)]
Step 1: D-Erythrose 4-phosphate <=> 4-Phospho-D-erythronate. Reaction R01825. No gene is listed for this step.
Step 2: 4-Phospho-D-erythronate <=> 2-Oxo-3-hydroxy-4-phosphobutanoate. Reaction R04210. No gene is listed for this step.
Step 3: 2-Oxo-3-hydroxy-4-phosphobutanoate <=> O-Phospho-4-hydroxy-L-threonine. Reaction R05085. No gene is listed for this step.
Step 4: O-Phospho-4-hydroxy-L-threonine => 2-Amino-3-oxo-4-phosphonooxybutyrate. O-Phospho-4-hydroxy-L-threonine + NAD+ <=> 2-Amino-3-oxo-4-phosphonooxybutyrate + NADH + H+ (R05681, EC 1.1.1.262). Catalysed by 4-hydroxythreonine-4-phosphate dehydrogenase: pdxA (AMRN_0852).
Step 5: 2-Amino-3-oxo-4-phosphonooxybutyrate => 3-Amino-2-oxopropyl phosphate. 2-Amino-3-oxo-4-phosphonooxybutyrate <=> 3-Amino-2-oxopropyl phosphate + CO2 (R07406, EC 1.1.1.262). Catalysed by 4-hydroxythreonine-4-phosphate dehydrogenase: pdxA.
Step 6: 3-Amino-2-oxopropyl phosphate => Pyridoxine phosphate. 3-Amino-2-oxopropyl phosphate + 1-Deoxy-D-xylulose 5-phosphate <=> Pyridoxine phosphate + Orthophosphate + 2 H2O (R05838, EC 2.6.99.2). Catalysed by pyridoxine 5-phosphate synthase: pdxJ (AMRN_0853).
Step 7: Pyridoxine phosphate => Pyridoxal phosphate. Pyridoxine phosphate + Oxygen <=> Hydrogen peroxide + Pyridoxal phosphate (R00278, EC 1.4.3.5). Catalysed by pyridoxamine 5'-phosphate oxidase: pdxH (AMRN_1676).

[C1-unit interconversion, prokaryotes (module M00140, partly present)]
Step 1: Tetrahydrofolate => 5,10-Methylenetetrahydrofolate. 5,10-Methylenetetrahydrofolate + Glycine + H2O <=> Tetrahydrofolate + L-Serine (R00945, EC 2.1.2.1). Catalysed by glycine hydroxymethyltransferase: glyA2 (AMRN_0035), glyA1 (AMRN_0856).
Step 2: 5,10-Methylenetetrahydrofolate <=> 5,10-Methenyltetrahydrofolate. 5,10-Methylenetetrahydrofolate + NADP+ <=> 5,10-Methenyltetrahydrofolate + NADPH (R01220, EC 1.5.1.5). Catalysed by methylenetetrahydrofolate dehydrogenase (NADP+) / methenyltetrahydrofolate cyclohydrolase: folD (AMRN_0839).
Step 3: 5,10-Methenyltetrahydrofolate <=> 10-Formyltetrahydrofolate. 5,10-Methenyltetrahydrofolate + H2O <=> 10-Formyltetrahydrofolate + H+ (R01655, EC 3.5.4.9). Catalysed by methylenetetrahydrofolate dehydrogenase (NADP+) / methenyltetrahydrofolate cyclohydrolase: folD.
Step 4: 10-Formyltetrahydrofolate => Tetrahydrofolate. Reaction R00943. No gene is listed for this step.

[Lipoic acid biosynthesis, plants and bacteria, octanoyl-ACP => dihydrolipoyl-E2/H (module M00881, partly present)]
Step 1: Octanoyl-[acp] => [Lipoyl-carrier protein E2]-N6-octanoyl-L-lysine. Reaction R12427. No gene is listed for this step.
Step 2: [Lipoyl-carrier protein E2]-N6-octanoyl-L-lysine => Enzyme N6-(dihydrolipoyl)lysine. [Lipoyl-carrier protein E2]-N6-octanoyl-L-lysine + [Fe-S] cluster scaffold protein carrying a [4Fe-4S]2+ cluster + 2 S-Adenosyl-L-methionine + 2 Reduced [2Fe-2S] ferredoxin + 8 H+ <=> Enzyme N6-(dihydrolipoyl)lysine + [Fe-S] cluster scaffold protein + 2 Hydrogen sulfide + 4 Fe2+ + 2 L-Methionine + 2 5'-Deoxyadenosine + 2 Oxidized [2Fe-2S] ferredoxin (R12423, EC 2.8.1.8). Catalysed by lipoyl synthase: lipA (AMRN_1751).
Step 3: From the substrate of step 1: Octanoyl-[acp] => [Glycine cleavage system H]-N6-octanoyl-L-lysine. Octanoyl-[acp] + Glycine cleavage system H <=> [Glycine cleavage system H]-N6-octanoyl-L-lysine + Acyl-carrier protein (R12428, EC 2.3.1.181). Catalysed by lipoyl(octanoyl) transferase: lplA (AMRN_1750).
Step 4: [Glycine cleavage system H]-N6-octanoyl-L-lysine => Dihydrolipoylprotein. [Glycine cleavage system H]-N6-octanoyl-L-lysine + [Fe-S] cluster scaffold protein carrying a [4Fe-4S]2+ cluster + 2 S-Adenosyl-L-methionine + 2 Reduced [2Fe-2S] ferredoxin + 8 H+ <=> Dihydrolipoylprotein + [Fe-S] cluster scaffold protein + 2 Hydrogen sulfide + 4 Fe2+ + 2 L-Methionine + 2 5'-Deoxyadenosine + 2 Oxidized [2Fe-2S] ferredoxin (R12424, EC 2.8.1.8). Catalysed by lipoyl synthase: lipA.

[Further reactions]
* Demethylmenaquinol => Menaquinol. Demethylmenaquinol + S-Adenosyl-L-methionine <=> Menaquinol + S-Adenosyl-L-homocysteine (R09736, EC 2.1.1.163). Catalysed by demethylmenaquinone methyltransferase / 2-methoxy-6-polyprenyl-1,4-benzoquinol methylase: ubiE (AMRN_0560).
* 4-Hydroxybenzoate + all-trans-Polyprenyl diphosphate => 4-Hydroxy-3-polyprenylbenzoate. all-trans-Polyprenyl diphosphate + 4-Hydroxybenzoate <=> 4-Hydroxy-3-polyprenylbenzoate + Diphosphate (R05000, EC 2.5.1.39). Catalysed by 4-hydroxybenzoate polyprenyltransferase: ubiA (AMRN_0119).
* 4-Hydroxy-3-polyprenylbenzoate => 2-Polyprenylphenol. 2-Polyprenylphenol + CO2 <=> 4-Hydroxy-3-polyprenylbenzoate (R04985, EC 4.1.1.98). Catalysed by 4-hydroxy-3-polyprenylbenzoate decarboxylase: menA (AMRN_2364); flavin prenyltransferase: ubiX (AMRN_1657).
* 2-Methoxy-6-all-trans-polyprenyl-1,4-benzoquinol => 5-Methoxy-2-methyl-3-(all-trans-polyprenyl)benzene-1,4-diol. S-Adenosyl-L-methionine + 2-Methoxy-6-all-trans-polyprenyl-1,4-benzoquinol <=> S-Adenosyl-L-homocysteine + 5-Methoxy-2-methyl-3-(all-trans-polyprenyl)benzene-1,4-diol (R09737, EC 2.1.1.201). Catalysed by demethylmenaquinone methyltransferase / 2-methoxy-6-polyprenyl-1,4-benzoquinol methylase: ubiE.
* Coproporphyrin III => Fe-coproporphyrin III. Fe-coproporphyrin III + 2 H+ <=> Coproporphyrin III + Fe2+ (R11329, EC 4.99.1.9). Catalysed by protoporphyrin/coproporphyrin ferrochelatase: hemH1, hemH2.
* D-Glucose 1-phosphate => UDP-glucose. UTP + D-Glucose 1-phosphate <=> Diphosphate + UDP-glucose (R00289, EC 2.7.7.9). Catalysed by UTP--glucose-1-phosphate uridylyltransferase: galU (AMRN_0862).
* UDP-glucose => UDP-glucuronate. UDP-glucose + H2O + 2 NAD+ <=> UDP-glucuronate + 2 NADH + 2 H+ (R00286, EC 1.1.1.22). Catalysed by UDPglucose 6-dehydrogenase: AMRN_0876.
* 6-Amino-6-deoxyfutalosine => Futalosine. 6-Amino-6-deoxyfutalosine + H2O <=> Futalosine + Ammonia (R10695, EC 3.5.4.40). Catalysed by aminodeoxyfutalosine deaminase: AMRN_0622.
* 8-Amino-7-(carboxyamino)nonanoate => Dethiobiotin. 8-Amino-7-(carboxyamino)nonanoate + ATP <=> Dethiobiotin + ADP + Orthophosphate (R12934, EC 6.3.3.3). Catalysed by dethiobiotin synthetase: bioD.
* gamma-L-Glutamyl-L-cysteine => Glutathione. ATP + gamma-L-Glutamyl-L-cysteine + Glycine <=> ADP + Orthophosphate + Glutathione (R00497, EC 6.3.2.3). Catalysed by glutathione synthase: AMRN_1344.
* Chorismate => 4-Amino-4-deoxychorismate. Chorismate + L-Glutamine <=> 4-Amino-4-deoxychorismate + L-Glutamate (R01716, EC 2.6.1.85). Catalysed by para-aminobenzoate synthetase component I: pabB (AMRN_2451).
* 4-Amino-4-deoxychorismate => 4-Aminobenzoate. 4-Amino-4-deoxychorismate <=> 4-Aminobenzoate + Pyruvate (R05553, EC 4.1.3.38). Catalysed by 4-amino-4-deoxychorismate lyase: AMRN_2448.
* Phylloquinone => Phylloquinol. Phylloquinone + NADH + H+ <=> Phylloquinol + NAD+ (R03816, EC 1.6.5.2). Catalysed by NAD(P)H dehydrogenase (quinone): AMRN_2634.
* GTP => 7,8-Dihydroneopterin 3'-triphosphate. GTP + H2O <=> 7,8-Dihydroneopterin 3'-triphosphate + Formate (R00424, EC 3.5.4.16). Catalysed by GTP cyclohydrolase IA: folE (AMRN_2111); GTP cyclohydrolase I: AMRN_2279.
* 7,8-Dihydroneopterin 3'-triphosphate => 6-Pyruvoyltetrahydropterin. 7,8-Dihydroneopterin 3'-triphosphate <=> 6-Pyruvoyltetrahydropterin + Triphosphate (R04286, EC 4.2.3.12). Catalysed by 6-pyruvoyltetrahydropterin/6-carboxytetrahydropterin synthase: queD (AMRN_0384).
* 4-Methyl-5-(2-phosphooxyethyl)thiazole + 4-Amino-5-hydroxymethyl-2-methylpyrimidine diphosphate => Thiamin monophosphate. 4-Amino-5-hydroxymethyl-2-methylpyrimidine diphosphate + 4-Methyl-5-(2-phosphooxyethyl)thiazole <=> Diphosphate + Thiamin monophosphate (R03223, EC 2.5.1.3). Catalysed by thiamine-phosphate pyrophosphorylase: AMRN_0398, thiE, AMRN_1262.
* Menaquinone => Menaquinol. Menaquinone + H+ + NADH <=> Menaquinol + NAD+ (R02964, EC 1.6.5.2). Catalysed by NAD(P)H dehydrogenase (quinone): AMRN_2634.
* NAD+ => NADP+. ATP + NAD+ <=> ADP + NADP+ (R00104, EC 2.7.1.23). Catalysed by NAD+ kinase: ppnK (AMRN_2287).
* Dihydrofolate <=> Folate. Dihydrofolate + NAD+ <=> Folate + NADH + H+ (R02235, EC 1.5.1.3). Catalysed by dihydrofolate reductase: folA.
* Folate => Tetrahydrofolate. Tetrahydrofolate + 2 NAD+ <=> Folate + 2 NADH + 2 H+ (R00937, EC 1.5.1.3). Catalysed by dihydrofolate reductase: folA.
* Tetrahydrofolate <=> THF-L-glutamate. ATP + Tetrahydrofolate + L-Glutamate <=> ADP + Orthophosphate + THF-L-glutamate (R00942, EC 6.3.2.17). Catalysed by dihydrofolate synthase / folylpolyglutamate synthase: folC.
* Folate => Tetrahydrofolate. Tetrahydrofolate + 2 NADP+ <=> Folate + 2 NADPH + 2 H+ (R00940, EC 1.5.1.3). Catalysed by dihydrofolate reductase: folA.
* Dihydrofolate <=> Folate. Dihydrofolate + NADP+ <=> Folate + NADPH + H+ (R02236, EC 1.5.1.3). Catalysed by dihydrofolate reductase: folA.
* UDP-glucuronate <=> UDP-D-galacturonate (R01385, EC 5.1.3.6). Catalysed by UDP-glucuronate 4-epimerase: AMRN_0877.
* 4-Amino-5-hydroxymethyl-2-methylpyrimidine => 4-Amino-2-methyl-5-(phosphooxymethyl)pyrimidine. ATP + 4-Amino-5-hydroxymethyl-2-methylpyrimidine <=> ADP + 4-Amino-2-methyl-5-(phosphooxymethyl)pyrimidine (R03471, EC 2.7.1.49). Catalysed by hydroxymethylpyrimidine/phosphomethylpyrimidine kinase: thiD.
* Enzyme N6-(dihydrolipoyl)lysine <=> Enzyme N6-(lipoyl)lysine. Enzyme N6-(dihydrolipoyl)lysine + NAD+ <=> Enzyme N6-(lipoyl)lysine + NADH + H+ (R07618, EC 1.8.1.4). Catalysed by dihydrolipoyl dehydrogenase: lpdA (AMRN_1747).
* L-Methionine => S-Adenosyl-L-methionine. Orthophosphate + Diphosphate + S-Adenosyl-L-methionine <=> ATP + L-Methionine + H2O (R00177, EC 2.5.1.6). Catalysed by S-adenosylmethionine synthetase: metK (AMRN_0581).
* Nicotinate => Nicotinate D-ribonucleotide. Nicotinate D-ribonucleotide + Diphosphate + ADP + Orthophosphate <=> Nicotinate + 5-Phospho-alpha-D-ribose 1-diphosphate + ATP + H2O + H+ (R01724, EC 6.3.4.21). Catalysed by nicotinate phosphoribosyltransferase: pncBI (AMRN_1850).
* L-Cysteine => [Enzyme]-S-sulfanylcysteine. [Enzyme]-cysteine + L-Cysteine <=> [Enzyme]-S-sulfanylcysteine + L-Alanine (R07460, EC 2.8.1.7). Catalysed by cysteine desulfurase: iscS (AMRN_0816), AMRN_1980.
* Reduced FMN => Dimethylbenzimidazole. Reduced FMN + Oxygen <=> Dimethylbenzimidazole + D-Erythrose 4-phosphate + H2O (R09083, EC 1.13.11.79). Catalysed by 5,6-dimethylbenzimidazole synthase: bluB (AMRN_0058).
* 7,8-Dihydrobiopterin => Tetrahydrobiopterin. Tetrahydrobiopterin + NADP+ <=> 7,8-Dihydrobiopterin + NADPH + H+ (R11765, EC 1.5.1.3). Catalysed by dihydrofolate reductase: folA.
* THF-polyglutamate <=> THF-polyglutamate. ATP + THF-polyglutamate(n) + L-Glutamate <=> ADP + Orthophosphate + THF-polyglutamate(n+1) (R04241, EC 6.3.2.17). Catalysed by dihydrofolate synthase / folylpolyglutamate synthase: folC.

[Modules complete in this genome]
* Adenine ribonucleotide biosynthesis, IMP => ADP,ATP (M00049)
* Pyrimidine ribonucleotide biosynthesis, UMP => UDP/UTP,CDP/CTP (M00052)
* NAD biosynthesis, aspartate => quinolinate => NAD (M00115)
* Pantothenate biosynthesis, valine/L-aspartate => pantothenate (M00119)
* Coenzyme A biosynthesis, pantothenate => CoA (M00120)
* Heme biosynthesis, plants and bacteria, glutamate => heme (M00121)
* Biotin biosynthesis, pimeloyl-ACP/CoA => biotin (M00123)
* Molybdenum cofactor biosynthesis, GTP => molybdenum cofactor (M00880)
* Menaquinone biosynthesis, modified futalosine pathway (M00931)
